A KEGG organism pathway
Organism: Gorilla gorilla gorilla (western lowland gorilla) (Eukaryotes > Animals > Mammals > Primates) (part 8 of 15)
Genes are placed on KEGG's reference pathway by orthology. The organism may not use every step.

Further reactions:
- Retinoate <=> all-trans-4-Hydroxyretinoic acid. Retinoate + [Reduced NADPH---hemoprotein reductase] + Oxygen <=> all-trans-4-Hydroxyretinoic acid + [Oxidized NADPH---hemoprotein reductase] + H2O (R08392, EC 1.14.14.1, 1.14.14.-). Catalysed by cytochrome P450 family 1 subfamily A1: CYP1A1 (101129522); cytochrome P450 family 1 subfamily A2: CYP1A2; cytochrome P450 family 2 subfamily S1: 101152766; cytochrome P450 family 2 subfamily W1: CYP2W1 (101133172); cytochrome P450 family 26 subfamily A: CYP26A1 (101144264); cytochrome P450 family 26 subfamily B: CYP26B1 (101126229); cytochrome P450 family 26 subfamily C: CYP26C1 (101143888); cytochrome P450 family 2 subfamily A6: 101146638; cytochrome P450 family 3 subfamily A4: 101149513; cytochrome P450 family 3 subfamily A5: 101147010; cytochrome P450 family 3 subfamily A7: 101147362, CYP3A7 (115935323); cytochrome P450 family 2 subfamily B6: CYP2B6 (101151678); cytochrome P450 family 2 subfamily C8: CYP2C8 (101127173); cytochrome P450 family 2 subfamily C9: CYP2C9 (101126456); cytochrome P450 family 2 subfamily C18: 101151604, 134756383.
- Retinal <=> Retinoate. Retinal + Oxygen + H2O <=> Retinoate + Hydrogen peroxide (R02125, EC 1.2.3.1). Catalysed by aldehyde oxidase: AOX1 (101125522), 101136449, 115933782.
- Links Retinol and Retinyl ester. Acyl-CoA + Retinol <=> CoA + Retinyl ester (R02366, EC 2.3.1.76). Catalysed by diacylglycerol O-acyltransferase 1: DGAT1; diacylglycerol O-acyltransferase 2-like protein 4: AWAT2.
- Links Retinyl ester and 11-cis-Retinol. Retinyl ester + H2O <=> 11-cis-Retinol + Fatty acid (R08388, EC 3.1.1.64). Catalysed by retinoid isomerohydrolase / lutein isomerase: RPE65 (101152566).
- 11-cis-Retinol <=> 11-cis-Retinyl palmitate. Palmitoyl-CoA + 11-cis-Retinol <=> CoA + 11-cis-Retinyl palmitate (R08381, EC 2.3.1.76). Catalysed by diacylglycerol O-acyltransferase 1: DGAT1.
- 11-cis-Retinol <=> 11-cis-Retinyl palmitate. Palmitoylphosphatidylcholine + 11-cis-Retinol <=> 11-cis-Retinyl palmitate + 2-Acyl-sn-glycero-3-phosphocholine (R08389, EC 2.3.1.135). Catalysed by phosphatidylcholine-retinol O-acyltransferase: LRAT (101135395).
- Retinol <=> Retinal. Retinol + NADP+ <=> Retinal + NADPH + H+ (R08379, EC 1.1.1.300, 1.1.1.-). Catalysed by short-chain dehydrogenase/reductase 3: DHRS3 (101136764); dehydrogenase/reductase SDR family member 4: DHRS4L1 (101126600), 101144919, 115930536; retinol dehydrogenase 8: RDH8 (101154088); retinol dehydrogenase 10: RDH10 (101153984); retinol dehydrogenase 11: RDH11 (101134301); retinol dehydrogenase 12: RDH12 (101133959).
- Links Retinol and Retinyl ester. Phosphatidylcholine + Retinol <=> 2-Acyl-sn-glycero-3-phosphocholine + Retinyl ester (R08387, EC 2.3.1.135). Catalysed by phosphatidylcholine-retinol O-acyltransferase: LRAT.
- CoA <=> Acyl-carrier protein. CoA + Apo-[acyl-carrier protein] <=> Adenosine 3',5'-bisphosphate + Acyl-carrier protein (R01625, EC 2.7.8.-). Catalysed by 4'-phosphopantetheinyl transferase: AASDHPPT (101143534).
- Pantetheine 4'-phosphate <=> Dephospho-CoA. Dephospho-CoA + H2O <=> Pantetheine 4'-phosphate + AMP (R03036, EC 3.6.1.9). Catalysed by ectonucleotide pyrophosphatase/phosphodiesterase family member 1/3: ENPP3 (101147838), ENPP1 (101151928).
- Acetyl-CoA <=> Malonyl-CoA. Malonyl-CoA <=> Acetyl-CoA + CO2 (R00233, EC 4.1.1.9). Catalysed by malonyl-CoA decarboxylase: MLYCD (101136977).
- Malonyl-CoA <=> Very-long-chain 3-oxoacyl-CoA. Very-long-chain acyl-CoA + Malonyl-CoA <=> Very-long-chain 3-oxoacyl-CoA + CO2 + CoA (R10825, EC 2.3.1.199). Catalysed by elongation of very long chain fatty acids protein 6: ELOVL6; elongation of very long chain fatty acids protein 2: ELOVL2 (101140898); elongation of very long chain fatty acids protein 5: ELOVL5 (101124844); elongation of very long chain fatty acids protein 1: ELOVL1 (101152434); elongation of very long chain fatty acids protein 3: ELOVL3 (101130310); elongation of very long chain fatty acids protein 4: ELOVL4 (101129175); elongation of very long chain fatty acids protein 7: ELOVL7 (101154080).
- Acetoacetyl-CoA <=> Acetoacetate. Succinyl-CoA + Acetoacetate <=> Succinate + Acetoacetyl-CoA (R00410, EC 2.8.3.5). Catalysed by 3-oxoacid CoA-transferase: OXCT1 (101149385), OXCT2 (101149656), 115930581.
- Acetoacetyl-CoA <=> Acetoacetate. ATP + Acetoacetate + CoA <=> AMP + Diphosphate + Acetoacetyl-CoA (R01357, EC 6.2.1.16). Catalysed by acetoacetyl-CoA synthetase: AACS (101125277).
- Cholesterol <=> Cholesterol sulfate. Cholesterol + Sulfate <=> Cholesterol sulfate + H2O (R08941, EC 3.1.6.2). Catalysed by steryl-sulfatase: STS (101134717).
- Cholesterol <=> Cholesterol sulfate. Cholesterol + 3'-Phosphoadenylyl sulfate <=> Cholesterol sulfate + Adenosine 3',5'-bisphosphate (R08977, EC 2.8.2.2). Catalysed by alcohol sulfotransferase: SULT2B1 (101129679).
- 3alpha,7alpha-Dihydroxy-5beta-cholestane <=> 3alpha,7alpha,12alpha-Trihydroxy-5beta-cholestane. 3alpha,7alpha-Dihydroxy-5beta-cholestane + [Reduced NADPH---hemoprotein reductase] + Oxygen <=> 3alpha,7alpha,12alpha-Trihydroxy-5beta-cholestane + [Oxidized NADPH---hemoprotein reductase] + H2O (R07204, EC 1.14.14.139). Catalysed by sterol 12-alpha-hydroxylase: CYP8B1.
- Chenodeoxycholoyl-CoA <=> Chenodeoxycholate. Chenodeoxycholoyl-CoA + AMP + Diphosphate <=> Chenodeoxycholate + CoA + ATP (R08743, EC 6.2.1.7). Catalysed by solute carrier family 27 (fatty acid transporter), member 5: SLC27A5.
- Episterol <=> 5,7,24(28)-Ergostatrienol. Episterol + 2 Ferrocytochrome b5 + Oxygen + 2 H+ <=> 5,7,24(28)-Ergostatrienol + 2 Ferricytochrome b5 + 2 H2O (R07505). Catalysed by Delta7-sterol 5-desaturase: SC5D.
- 24-Methylenecholesterol <=> 24-epi-Campesterol. 24-Methylenecholesterol + NADPH + H+ <=> 24-epi-Campesterol + NADP+ (R11096, EC 1.3.1.-). Catalysed by Delta24-sterol reductase: DHCR24.
- beta-Alanine <=> beta-Alanyl-L-lysine. ATP + L-Lysine + beta-Alanine <=> ADP + Orthophosphate + beta-Alanyl-L-lysine (R00910, EC 6.3.2.11). Catalysed by carnosine synthase: CARNS1 (101133589).
- beta-Alanine <=> Carnosine. ATP + L-Histidine + beta-Alanine <=> ADP + Orthophosphate + Carnosine (R01164, EC 6.3.2.11). Catalysed by carnosine synthase: CARNS1.
- Carnosine <=> beta-Alanyl-N(pi)-methyl-L-histidine. S-Adenosyl-L-methionine + Carnosine <=> S-Adenosyl-L-homocysteine + beta-Alanyl-N(pi)-methyl-L-histidine (R02144, EC 2.1.1.22). Catalysed by carnosine N-methyltransferase: CARNMT1 (101138623), 129527061.
- beta-Alanine <=> Carnosine. Carnosine + H2O <=> beta-Alanine + L-Histidine (R01166, EC 3.4.13.18, 3.4.13.20). Catalysed by beta-Ala-His dipeptidase: CNDP1 (101127378); cytosolic nonspecific dipeptidase: CNDP2 (101126755).
- beta-Alanine + N(pi)-Methyl-L-histidine <=> beta-Alanyl-N(pi)-methyl-L-histidine. ATP + N(pi)-Methyl-L-histidine + beta-Alanine <=> ADP + Orthophosphate + beta-Alanyl-N(pi)-methyl-L-histidine (R03286, EC 6.3.2.11). Catalysed by carnosine synthase: CARNS1.
- beta-Alanine + N(pi)-Methyl-L-histidine <=> beta-Alanyl-N(pi)-methyl-L-histidine. beta-Alanyl-N(pi)-methyl-L-histidine + H2O <=> beta-Alanine + N(pi)-Methyl-L-histidine (R03288, EC 3.4.13.20). Catalysed by beta-Ala-His dipeptidase: CNDP1.
- 3-Oxopropanoate <=> beta-Alanine. beta-Alanine + 2-Oxoglutarate <=> 3-Oxopropanoate + L-Glutamate (R00908, EC 2.6.1.19). Catalysed by 4-aminobutyrate aminotransferase / (S)-3-amino-2-methylpropionate transaminase: ABAT.
- Propanoyl-CoA <=> (S)-Methylmalonyl-CoA. (S)-Methylmalonyl-CoA <=> Propanoyl-CoA + CO2 (R00923, EC 4.1.1.-). Catalysed by ethylmalonyl-CoA/methylmalonyl-CoA decarboxylase: ECHDC1 (101134705).
- Methylmalonate <=> (R)-Methylmalonyl-CoA. Methylmalonate + CoA + ATP <=> (R)-Methylmalonyl-CoA + AMP + Diphosphate (R03383, EC 6.2.1.-). Catalysed by malonyl-CoA/methylmalonyl-CoA synthetase: ACSF3 (101148664).
- Propanoyl-CoA <=> 2-Methylacetoacetyl-CoA. Propanoyl-CoA + Acetyl-CoA <=> CoA + 2-Methylacetoacetyl-CoA (R00927, EC 2.3.1.16). Catalysed by acetyl-CoA acyltransferase 2: ACAA2; acetyl-CoA acyltransferase: HADHB; acetyl-CoA acyltransferase 1: ACAA1.
- Propanoyl-CoA <=> Enzyme N6-(S-propyldihydrolipoyl)lysine. Propanoyl-CoA + Enzyme N6-(dihydrolipoyl)lysine <=> CoA + Enzyme N6-(S-propyldihydrolipoyl)lysine (R10998, EC 2.3.1.168). Catalysed by 2-oxoisovalerate dehydrogenase E2 component (dihydrolipoyl transacylase): DBT.
- 2,5-Dichloro-4-oxohex-2-enedioate <=> 2,5-Dichloro-carboxymethylenebut-2-en-4-olide. 2,5-Dichloro-carboxymethylenebut-2-en-4-olide + H2O <=> 2,5-Dichloro-4-oxohex-2-enedioate (R06835, EC 3.1.1.45). Catalysed by carboxymethylenebutenolidase: CMBL (101136120).
- L-Glutamate <=> L-Glutamine. L-Glutamine + H2O <=> L-Glutamate + Ammonia (R00256, EC 3.5.1.2, 6.3.5.5). Catalysed by glutaminase: GLS (101136341), GLS2 (101148975); carbamoyl-phosphate synthase / aspartate carbamoyltransferase / dihydroorotase: CAD.
- 2-Oxoglutaramate <=> 2-Oxoglutarate. 2-Oxoglutaramate + H2O <=> 2-Oxoglutarate + Ammonia (R00269, EC 3.5.1.3). Catalysed by omega-amidase: NIT2 (101143556).
- L-Glutamate <=> (S)-1-Pyrroline-5-carboxylate. (S)-1-Pyrroline-5-carboxylate + NAD+ + 2 H2O <=> L-Glutamate + NADH + H+ (R00707, EC 1.2.1.88). Catalysed by 1-pyrroline-5-carboxylate dehydrogenase: ALDH4A1.
- 2-Oxoglutarate <=> L-Glutamate. L-Glutamate + NAD+ + H2O <=> 2-Oxoglutarate + Ammonia + NADH + H+ (R00243, EC 1.4.1.3). Catalysed by glutamate dehydrogenase (NAD(P)+): GLUD2, GLUD1.
- Glycine + 2-Oxoglutarate <=> Glyoxylate + L-Glutamate. Glycine + H2O + Oxygen <=> Glyoxylate + Ammonia + Hydrogen peroxide (R00366, EC 1.4.3.3). Catalysed by D-amino-acid oxidase: DAO (101127462).
- Glyoxylate <=> Glycolate. Glycolate + NADP+ <=> Glyoxylate + NADPH + H+ (R00465, EC 1.1.1.79). Catalysed by glyoxylate/hydroxypyruvate reductase: GRHPR.
- Glyoxylate <=> (4R)-4-Hydroxy-2-oxoglutarate. (4R)-4-Hydroxy-2-oxoglutarate <=> Pyruvate + Glyoxylate (R00471, EC 4.1.3.16). Catalysed by 4-hydroxy-2-oxoglutarate aldolase: HOGA1 (101154009).
- (4R)-4-Hydroxy-2-oxoglutarate <=> L-erythro-4-Hydroxyglutamate. L-erythro-4-Hydroxyglutamate + 2-Oxoglutarate <=> (4R)-4-Hydroxy-2-oxoglutarate + L-Glutamate (R05052, EC 2.6.1.1). Catalysed by aspartate aminotransferase, cytoplasmic: GOT1, GOT1L1; aspartate aminotransferase, mitochondrial: GOT2.
- L-erythro-4-Hydroxyglutamate <=> L-1-Pyrroline-3-hydroxy-5-carboxylate. L-1-Pyrroline-3-hydroxy-5-carboxylate + NAD+ + 2 H2O <=> L-erythro-4-Hydroxyglutamate + NADH + H+ (R04444, EC 1.2.1.88). Catalysed by 1-pyrroline-5-carboxylate dehydrogenase: ALDH4A1.
- L-erythro-4-Hydroxyglutamate <=> L-1-Pyrroline-3-hydroxy-5-carboxylate. L-1-Pyrroline-3-hydroxy-5-carboxylate + NADP+ + 2 H2O <=> L-erythro-4-Hydroxyglutamate + NADPH + H+ (R04445, EC 1.2.1.88). Catalysed by 1-pyrroline-5-carboxylate dehydrogenase: ALDH4A1.
- L-erythro-4-Hydroxyglutamate <=> L-4-Hydroxyglutamate semialdehyde. L-erythro-4-Hydroxyglutamate + NADH + H+ <=> L-4-Hydroxyglutamate semialdehyde + NAD+ + H2O (R05051, EC 1.2.1.88). Catalysed by 1-pyrroline-5-carboxylate dehydrogenase: ALDH4A1.
- L-Serine + Glyoxylate <=> Glycine + Hydroxypyruvate. L-Serine + Pyruvate <=> Hydroxypyruvate + L-Alanine (R00585, EC 2.6.1.51). Catalysed by alanine-glyoxylate transaminase / serine-glyoxylate transaminase / serine-pyruvate transaminase: AGXT.
- Pyridoxine <=> Pyridoxine phosphate. ATP + Pyridoxine <=> ADP + Pyridoxine phosphate (R01909, EC 2.7.1.35). Catalysed by pyridoxine kinase: PDXK (101127521).
- Pyridoxine <=> Pyridoxine phosphate. Pyridoxine + Orthophosphate <=> Pyridoxine phosphate + H2O (R01911, EC 3.1.3.74). Catalysed by pyridoxal phosphatase: SH3BP1 (101145711), PDXP (115931924); pyridoxal phosphate phosphatase PHOSPHO2: PHOSPHO2 (101131418).
- Hydroxypyruvate <=> 2-Hydroxy-3-oxopropanoate (R01394, EC 5.3.1.22). Catalysed by hydroxypyruvate isomerase: HYI (101124263).
- Glycine <=> L-2-Amino-3-oxobutanoic acid. Acetyl-CoA + Glycine <=> CoA + L-2-Amino-3-oxobutanoic acid (R00371, EC 2.3.1.29). Catalysed by glycine C-acetyltransferase: GCAT (101152787).
- Glycine <=> L-Threonine. L-Threonine <=> Glycine + Acetaldehyde (R00751, EC 4.1.2.48). Catalysed by threonine aldolase: 115934703.
- L-Threonine <=> L-2-Amino-3-oxobutanoic acid. L-Threonine + NAD+ <=> L-2-Amino-3-oxobutanoic acid + NADH + H+ (R01465, EC 1.1.1.103). Catalysed by threonine 3-dehydrogenase: 101145339.
- L-Aspartate <=> N-Acetyl-L-aspartate. Acetyl-CoA + L-Aspartate <=> CoA + N-Acetyl-L-aspartate (R00487, EC 2.3.1.17). Catalysed by aspartate N-acetyltransferase: ASPNAT (101142106).
- L-Aspartate <=> N-Acetyl-L-aspartate. N-Acetyl-L-aspartate + H2O <=> Acetate + L-Aspartate (R00488, EC 3.5.1.15). Catalysed by aspartoacylase: ASPA (101146270).
- D-Aspartate <=> Oxaloacetate. D-Aspartate + H2O + Oxygen <=> Oxaloacetate + Ammonia + Hydrogen peroxide (R00359, EC 1.4.3.1). Catalysed by D-aspartate oxidase: DDO (101134349).
- Acetate <=> Acetyl-CoA. Acetyl-CoA + H2O <=> CoA + Acetate (R00227, EC 3.1.2.1). Catalysed by acetyl-CoA hydrolase: ACOT12 (101152146).
- Acetate <=> Acetyl adenylate. ATP + Acetate <=> Diphosphate + Acetyl adenylate (R00316, EC 6.2.1.1). Catalysed by acetyl-CoA synthetase: ACSS1, ACSS2.
- Acetyl adenylate <=> Acetyl-CoA. Acetyl adenylate + CoA <=> AMP + Acetyl-CoA (R00236, EC 6.2.1.1). Catalysed by acetyl-CoA synthetase: ACSS1, ACSS2.
- Acetaldehyde <=> Acetate. Acetaldehyde + NAD+ + H2O <=> Acetate + NADH + H+ (R00710, EC 1.2.1.3). Catalysed by aldehyde dehydrogenase (NAD+): ALDH3A2, ALDH1B1, ALDH2, 115935842, 129524687; aldehyde dehydrogenase family 9 member A1: ALDH9A1; aldehyde dehydrogenase family 7 member A1: ALDH7A1, 101149382.
- Acetaldehyde <=> Acetate. Acetaldehyde + NADP+ + H2O <=> Acetate + NADPH + H+ (R00711, EC 1.2.1.5). Catalysed by aldehyde dehydrogenase (NAD(P)+): ALDH3A1, ALDH3B2, ALDH3B1.
- Pyruvate <=> (R)-Lactate. (R)-Lactate + 2 Ferricytochrome c <=> Pyruvate + 2 Ferrocytochrome c + 2 H+ (R00197, EC 1.1.2.4). Catalysed by D-lactate dehydrogenase (cytochrome): LDHD (101129877).
- Acetyl phosphate <=> Acetate. Acetyl phosphate + H2O <=> Acetate + Orthophosphate (R00317, EC 3.6.1.7). Catalysed by acylphosphatase: ACYP2 (101131410), ACYP1 (109023229).
- Pyruvate <=> Acetyl-CoA. Pyruvate + CoA + NAD+ <=> Acetyl-CoA + CO2 + NADH + H+ (R00209, EC 1.2.1.104). Catalysed by pyruvate dehydrogenase E1 component subunit alpha: PDHA1 (101125835), PDHA2 (101128322); pyruvate dehydrogenase E1 component subunit beta: PDHB (101134780); dihydrolipoyl dehydrogenase: DLD; pyruvate dehydrogenase E2 component (dihydrolipoyllysine-residue acetyltransferase): DLAT (101137170).
- Pyruvate <=> (S)-Lactate. (S)-Lactate + NAD+ <=> Pyruvate + NADH + H+ (R00703, EC 1.1.1.27). Catalysed by L-lactate dehydrogenase: 101132366, LDHB (101133720), LDHA (101137282), LDHC (101138644), LDHAL6B (101147209), LDHAL6A (101147645), 101148215.
- Pyruvate <=> L-Cysteine. L-Cysteine + H2O <=> Hydrogen sulfide + Pyruvate + Ammonia (R00782, EC 4.4.1.1, 4.4.1.13). Catalysed by kynurenine---oxoglutarate transaminase / cysteine-S-conjugate beta-lyase / glutamine---phenylpyruvate transaminase: KYAT3, KYAT1; cystathionine gamma-lyase: CTH.
- L-Cystine <=> Thiocysteine. L-Cystine + H2O <=> Pyruvate + Ammonia + Thiocysteine (R02408, EC 4.4.1.1, 4.4.1.13). Catalysed by kynurenine---oxoglutarate transaminase / cysteine-S-conjugate beta-lyase / glutamine---phenylpyruvate transaminase: KYAT3, KYAT1; cystathionine gamma-lyase: CTH.
- L-Cysteate <=> 3-Sulfopyruvate. L-Cysteate + 2-Oxoglutarate <=> 3-Sulfopyruvate + L-Glutamate (R02433, EC 2.6.1.1). Catalysed by aspartate aminotransferase, cytoplasmic: GOT1, GOT1L1; aspartate aminotransferase, mitochondrial: GOT2.
- Pyruvate <=> Mercaptopyruvate. Mercaptopyruvate + Thioredoxin <=> Hydrogen sulfide + Pyruvate + Thioredoxin disulfide (R03105, EC 2.8.1.2). Catalysed by thiosulfate/3-mercaptopyruvate sulfurtransferase: MPST (101136882), TST (109025281).
- Mercaptopyruvate <=> L-Cysteine. L-Cysteine + 2-Oxoglutarate <=> Mercaptopyruvate + L-Glutamate (R00895, EC 2.6.1.3). Catalysed by cysteine transaminase: 101123796, CISD1 (101153760).
- 3-Sulfinylpyruvate <=> 3-Sulfino-L-alanine. 3-Sulfino-L-alanine + 2-Oxoglutarate <=> 3-Sulfinylpyruvate + L-Glutamate (R02619, EC 2.6.1.1). Catalysed by aspartate aminotransferase, cytoplasmic: GOT1, GOT1L1; aspartate aminotransferase, mitochondrial: GOT2.
- 3-Sulfino-L-alanine <=> L-Cysteine. L-Cysteine + Oxygen <=> 3-Sulfino-L-alanine (R00893, EC 1.13.11.20). Catalysed by cysteine dioxygenase: CDO1 (101149842).
- L-Cysteine + [Enzyme]-cysteine <=> [Enzyme]-S-sulfanylcysteine. [Enzyme]-cysteine + L-Cysteine <=> [Enzyme]-S-sulfanylcysteine + L-Alanine (R07460, EC 2.8.1.7). Catalysed by cysteine desulfurase: NFS1 (101132312).
- 3-Sulfino-L-alanine <=> Hypotaurine. 3-Sulfino-L-alanine <=> Hypotaurine + CO2 (R02466, EC 4.1.1.15, 4.1.1.29). Catalysed by glutamate decarboxylase: GAD2, GAD1; sulfinoalanine decarboxylase / aspartate 1-decarboxylase: CSAD, GADL1.
- Taurine <=> L-Cysteate. L-Cysteate <=> Taurine + CO2 (R01682, EC 4.1.1.15, 4.1.1.29). Catalysed by glutamate decarboxylase: GAD2, GAD1; sulfinoalanine decarboxylase / aspartate 1-decarboxylase: CSAD, GADL1.
- Hypotaurine <=> Taurine. Hypotaurine + NADPH + H+ + Oxygen <=> Taurine + NADP+ + H2O (R12959, EC 1.8.1.-). Catalysed by dimethylaniline monooxygenase (N-oxide forming) / hypotaurine monooxygenase: FMO3 (101125254), FMO2 (101126354), FMO1 (101127061), FMO5 (101127553), FMO4 (101127670), 101128983, 101129103.
- Mercaptopyruvate <=> L-Cysteine. L-Cysteine + 2-Oxoglutarate <=> Mercaptopyruvate + Glutamate (R00896, EC 2.6.1.1). Catalysed by aspartate aminotransferase, cytoplasmic: GOT1, GOT1L1; aspartate aminotransferase, mitochondrial: GOT2.
- Phosphoenolpyruvate <=> Pyruvate. Nucleoside triphosphate + Pyruvate <=> NDP + Phosphoenolpyruvate (R02320, EC 2.7.1.40). Catalysed by pyruvate kinase: PKM; pyruvate kinase isozymes R/L: PKLR.
- Oxaloacetate <=> L-Aspartate. L-Aspartate + H2O + Oxygen <=> Oxaloacetate + Ammonia + Hydrogen peroxide (R00357, EC 1.4.3.2). Catalysed by L-amino-acid oxidase: IL4I1.
- 2-Oxoglutarate <=> Succinyl-CoA. 2-Oxoglutarate + CoA + NAD+ <=> Succinyl-CoA + CO2 + NADH + H+ (R08549, EC 1.2.1.105). Catalysed by 2-oxoglutarate dehydrogenase E1 component: OGDHL, OGDH; dihydrolipoyl dehydrogenase: DLD; 2-oxoglutarate dehydrogenase E2 component (dihydrolipoamide succinyltransferase): DLST, 101140310.
- D-Glutamate <=> D-Glutamine. D-Glutamine + H2O <=> D-Glutamate + Ammonia (R01579, EC 3.5.1.2). Catalysed by glutaminase: GLS, GLS2.
- D-Glutamate <=> 5-Oxo-D-proline. D-Glutamate <=> 5-Oxo-D-proline + H2O (R01583, EC 4.2.1.48). Catalysed by D-glutamate cyclase: DGLUCY (101153207).
- trans,trans-Farnesyl diphosphate <=> Squalene. 2 trans,trans-Farnesyl diphosphate + NADPH + H+ <=> Squalene + 2 Diphosphate + NADP+ (R06223, EC 2.5.1.21). Catalysed by farnesyl-diphosphate farnesyltransferase: FDFT1.
- Lanosterol <=> 4,4-Dimethyl-5alpha-cholesta-8,14,24-trien-3beta-ol. Lanosterol + 6 Reduced ferredoxin + 6 H+ + 3 Oxygen <=> 4,4-Dimethyl-5alpha-cholesta-8,14,24-trien-3beta-ol + Formate + 6 Oxidized ferredoxin + 4 H2O (R12323, EC 1.14.15.36). Catalysed by sterol 14alpha-demethylase: CYP51A1, 115930424.
- Zymosterol <=> 5alpha-Cholesta-7,24-dien-3beta-ol (R04804, EC 5.3.3.5). Catalysed by cholestenol Delta-isomerase: EBP.
- Desmosterol <=> Cholesterol. Cholesterol + NADP+ <=> Desmosterol + H+ + NADPH (R01457, EC 1.3.1.72). Catalysed by Delta24-sterol reductase: DHCR24.
- 7-Dehydrodesmosterol <=> 7-Dehydrocholesterol. 7-Dehydrodesmosterol + NADPH + H+ <=> 7-Dehydrocholesterol + NADP+ (R07507, EC 1.3.1.72). Catalysed by Delta24-sterol reductase: DHCR24.
- Lathosterol <=> 5alpha-Cholesta-7,24-dien-3beta-ol. Lathosterol + NADP+ <=> 5alpha-Cholesta-7,24-dien-3beta-ol + NADPH + H+ (R05703, EC 1.3.1.72). Catalysed by Delta24-sterol reductase: DHCR24.
- 2-Methylpropanoyl-CoA <=> 2-Methylprop-2-enoyl-CoA. 2-Methylpropanoyl-CoA + Acceptor <=> 2-Methylprop-2-enoyl-CoA + Reduced acceptor (R02661, EC 1.3.8.1, 1.3.8.5, 1.3.8.7, 1.3.99.-). Catalysed by butyryl-CoA dehydrogenase: ACADS; acyl-CoA dehydrogenase: ACADM; short-chain 2-methylacyl-CoA dehydrogenase: ACADSB; isobutyryl-CoA dehydrogenase: ACAD8 (101139497).
- 2-Methylprop-2-enoyl-CoA <=> (S)-3-Hydroxyisobutyryl-CoA. 2-Methylprop-2-enoyl-CoA + H2O <=> (S)-3-Hydroxyisobutyryl-CoA (R04224, EC 4.2.1.17). Catalysed by enoyl-CoA hydratase: ECHS1; enoyl-CoA hydratase / 3-hydroxyacyl-CoA dehydrogenase / 3,2-trans-enoyl-CoA isomerase: EHHADH; enoyl-CoA hydratase / long-chain 3-hydroxyacyl-CoA dehydrogenase: HADHA.
- (S)-3-Hydroxyisobutyryl-CoA <=> (S)-3-Hydroxyisobutyrate. (S)-3-Hydroxyisobutyryl-CoA + H2O <=> CoA + (S)-3-Hydroxyisobutyrate (R05064, EC 3.1.2.4). Catalysed by 3-hydroxyisobutyryl-CoA hydrolase: HIBCH.
- (S)-3-Hydroxyisobutyrate <=> (S)-Methylmalonate semialdehyde. (S)-3-Hydroxyisobutyrate + NAD+ <=> (S)-Methylmalonate semialdehyde + NADH + H+ (R05066, EC 1.1.1.31). Catalysed by 3-hydroxyisobutyrate dehydrogenase: HIBADH (101152530).
- (S)-Methylmalonate semialdehyde <=> Propanoyl-CoA. (S)-Methylmalonate semialdehyde + CoA + NAD+ <=> Propanoyl-CoA + CO2 + NADH + H+ (R00935, EC 1.2.1.27). Catalysed by malonate-semialdehyde dehydrogenase (acetylating) / methylmalonate-semialdehyde dehydrogenase: ALDH6A1.
- (S)-Methylmalonate semialdehyde <=> Methylmalonate. (S)-Methylmalonate semialdehyde + NAD+ + H2O <=> Methylmalonate + NADH + H+ (R03869, EC 1.2.1.3). Catalysed by aldehyde dehydrogenase (NAD+): ALDH3A2, ALDH1B1, ALDH2, 115935842, 129524687; aldehyde dehydrogenase family 9 member A1: ALDH9A1; aldehyde dehydrogenase family 7 member A1: ALDH7A1, 101149382.
- (S)-Methylmalonate semialdehyde <=> Methylmalonate. Methylmalonate + Hydrogen peroxide <=> (S)-Methylmalonate semialdehyde + Oxygen + H2O (R03871, EC 1.2.3.1). Catalysed by aldehyde oxidase: AOX1, 101136449, 115933782.
- (S)-Methylmalonate semialdehyde <=> L-3-Aminoisobutanoate. L-3-Aminoisobutanoate + 2-Oxoglutarate <=> (S)-Methylmalonate semialdehyde + L-Glutamate (R04188, EC 2.6.1.22). Catalysed by 4-aminobutyrate aminotransferase / (S)-3-amino-2-methylpropionate transaminase: ABAT.
- 2-Methylpropanoyl-CoA <=> [Dihydrolipoyllysine-residue (2-methylpropanoyl)transferase] S-(2-methylpropanoyl)dihydrolipoyllysine. 2-Methylpropanoyl-CoA + Enzyme N6-(dihydrolipoyl)lysine <=> CoA + [Dihydrolipoyllysine-residue (2-methylpropanoyl)transferase] S-(2-methylpropanoyl)dihydrolipoyllysine (R02662, EC 2.3.1.168). Catalysed by 2-oxoisovalerate dehydrogenase E2 component (dihydrolipoyl transacylase): DBT.
- (9Z,12Z,15Z)-Octadecatrienoic acid <=> Phosphatidylcholine. Phosphatidylcholine + H2O <=> 1-Acyl-sn-glycero-3-phosphocholine + (9Z,12Z,15Z)-Octadecatrienoic acid (R07859, EC 3.1.1.4). Catalysed by secretory phospholipase A2: PLA2G12B (101125614), PLA2G2C (101127421), PLA2G3 (101128257), PLA2G1B (101131065), PLA2G12A (101149596), PLA2G2E (101151003), PLA2G2A (101151354), PLA2G10 (101151897), PLA2G5 (101152432), PLA2G2D (101153162), PLA2G2F (101153531), 115932643, 115933348, 129527628, 129527629; phospholipase B1, membrane-associated: PLB1 (101128893); cytosolic phospholipase A2: PLA2G4C (101126764), PLA2G4E (101137812), PLA2G4F (101138793), PLA2G4A (101147399), PLA2G4D (109025233), PLA2G4B (129527107), 129529226, 129531982, 129532042, 129534588, 134758744; calcium-independent phospholipase A2: PLA2G6 (101154603); HRAS-like suppressor 3: PLAAT2 (101139364), PLAAT3 (101139742).
- Phosphatidylcholine <=> Phosphatidate. Phosphatidylcholine + H2O <=> Phosphatidate + Choline (R01310, EC 3.1.4.4). Catalysed by phospholipase D1/2: PLD1 (101135150), PLD2 (101135996); phospholipase D3/4: PLD4 (101129640), PLD3 (101138947).
- Phosphatidylcholine <=> Phosphatidylserine. Phosphatidylcholine + L-Serine <=> Phosphatidylserine + Choline (R07377). Catalysed by phosphatidylserine synthase 1: PTDSS1 (101128965).
- (9Z,12Z,15Z)-Octadecatrienoic acid <=> Phosphatidylcholine. Phosphatidylcholine + H2O <=> 2-Acyl-sn-glycero-3-phosphocholine + (9Z,12Z,15Z)-Octadecatrienoic acid (R07860, EC 3.1.1.32). Catalysed by HRAS-like suppressor 3: PLAAT2, PLAAT3.
- Phenylpyruvate <=> 2-Hydroxyphenylacetate. Phenylpyruvate + Oxygen <=> 2-Hydroxyphenylacetate + CO2 (R01372, EC 1.13.11.27). Catalysed by 4-hydroxyphenylpyruvate dioxygenase: HPD.
- Phenylpyruvate <=> 2-Hydroxy-3-phenylpropenoate (R01378, EC 5.3.2.1). Catalysed by phenylpyruvate tautomerase: MIF (101146189).
- L-Phenylalanine <=> Phenylpyruvate. L-Phenylalanine + H2O + Oxygen <=> Phenylpyruvate + Ammonia + Hydrogen peroxide (R00689, EC 1.4.3.2). Catalysed by L-amino-acid oxidase: IL4I1.
- Phenylacetic acid <=> Phenylacetaldehyde. Phenylacetaldehyde + NAD+ + H2O <=> Phenylacetic acid + NADH + H+ (R02536, EC 1.2.1.5). Catalysed by aldehyde dehydrogenase (NAD(P)+): ALDH3A1, ALDH3B2, ALDH3B1.
- Phenylacetic acid <=> Phenylacetaldehyde. Phenylacetaldehyde + NADP+ + H2O <=> Phenylacetic acid + NADPH + H+ (R02537, EC 1.2.1.5). Catalysed by aldehyde dehydrogenase (NAD(P)+): ALDH3A1, ALDH3B2, ALDH3B1.
- 3-Fumarylpyruvate <=> Fumarate + Pyruvate. 3-Fumarylpyruvate + H2O <=> Fumarate + Pyruvate (R01085, EC 3.7.1.5). Catalysed by acylpyruvate hydrolase: FAHD1 (101125430).
- Gentisate aldehyde <=> 2,5-Dihydroxybenzoate. 2,5-Dihydroxybenzoate + Hydrogen peroxide <=> Gentisate aldehyde + Oxygen + H2O (R02657, EC 1.2.3.1). Catalysed by aldehyde oxidase: AOX1, 101136449, 115933782.
- L-Phenylalanine <=> Phenethylamine. L-Phenylalanine <=> Phenethylamine + CO2 (R00699, EC 4.1.1.28). Catalysed by aromatic-L-amino-acid/L-tryptophan decarboxylase: DDC.
- L-Phenylalanine <=> L-Tyrosine. Tetrahydrobiopterin + L-Phenylalanine + Oxygen <=> Dihydrobiopterin + L-Tyrosine + H2O (R01795, EC 1.14.16.1). Catalysed by phenylalanine-4-hydroxylase: PAH (101125405).
- L-Tyrosine + 3,4-Dihydroxy-L-phenylalanine <=> Dopaquinone. 3,4-Dihydroxy-L-phenylalanine + L-Tyrosine + Oxygen <=> Dopaquinone + 3,4-Dihydroxy-L-phenylalanine + H2O (R02078, EC 1.14.18.1). Catalysed by tyrosinase: TYR.
- 3-(4-Hydroxyphenyl)pyruvate <=> 2-Hydroxy-3-(4-hydroxyphenyl)propenoate (R03342, EC 5.3.2.1). Catalysed by phenylpyruvate tautomerase: MIF.
- 4-Hydroxyphenylacetaldehyde <=> 4-Hydroxyphenylacetate. 4-Hydroxyphenylacetaldehyde + NAD+ + H2O <=> 4-Hydroxyphenylacetate + NADH + H+ (R02695, EC 1.2.1.5). Catalysed by aldehyde dehydrogenase (NAD(P)+): ALDH3A1, ALDH3B2, ALDH3B1.
- 4-Hydroxyphenylacetaldehyde <=> 4-Hydroxyphenylacetate. 4-Hydroxyphenylacetaldehyde + NADP+ + H2O <=> 4-Hydroxyphenylacetate + NADPH + H+ (R02697, EC 1.2.1.5). Catalysed by aldehyde dehydrogenase (NAD(P)+): ALDH3A1, ALDH3B2, ALDH3B1.
- Mandelonitrile <=> Prunasin. Prunasin + H2O <=> Mandelonitrile + D-Glucose (R02558, EC 3.2.1.21). Catalysed by beta-glucosidase: 101132889.
- Prunasin <=> Amygdalin. Prunasin + D-Glucose <=> Amygdalin + H2O (R02985, EC 3.2.1.21). Catalysed by beta-glucosidase: 101132889.
- Quercetin <=> Isoquercitrin. Isoquercitrin + H2O <=> Quercetin + beta-D-Glucose (R13065, EC 3.2.1.21). Catalysed by beta-glucosidase: 101132889.
- 4-Coumaryl alcohol <=> p-Hydroxyphenyl lignin (R04007, EC 1.11.1.7). Catalysed by peroxiredoxin 6: PRDX6 (101139252).
- Coniferyl alcohol <=> Guaiacyl lignin (R02596, EC 1.11.1.7). Catalysed by peroxiredoxin 6: PRDX6.
- Sinapyl alcohol <=> Syringyl lignin (R03919, EC 1.11.1.7). Catalysed by peroxiredoxin 6: PRDX6.
- cis-Aconitate <=> Itaconate. cis-Aconitate <=> Itaconate + CO2 (R02243, EC 4.1.1.6). Catalysed by aconitate decarboxylase: ACOD1 (101139986).
- Citrate <=> beta-Citryl-L-glutamate. ATP + Citrate + L-Glutamate <=> ADP + Orthophosphate + beta-Citryl-L-glutamate (R10677, EC 6.3.1.17). Catalysed by beta-citrylglutamate/N-acetylaspartylglutamate synthase: RIMKLB (101136567), 129529357.

This pathway is Metabolic pathways - Gorilla gorilla gorilla (western lowland gorilla).
KEGG pathway ggo01100
